Cardiolipin Biosynthesis CL(15:0/18:1(9Z)/18:2(9Z,12Z)/20:1(11Z)) (SMP0098026, PW099049)

Organism: Drosophila melanogaster
Category: Metabolite Pathway / Metabolic

Description
Cardiolipin (CL) is an important component of the inner mitochondrial membrane where it constitutes about 20% of the total lipid composition. It is essential for the optimal function of numerous enzymes that are involved in mitochondrial energy metabolism (Wikipedia). Cardiolipin biosynthesis occurs mainly in the mitochondria, but there also exists an alternative synthesis route for CDP-diacylglycerol that takes place in the endoplasmic reticulum. This second route may supplement this pathway. All membrane-localized enzymes are coloured dark green in the image. First, dihydroxyacetone phosphate (or glycerone phosphate) from glycolysis is used by the cytosolic enzyme glycerol-3-phosphate dehydrogenase [NAD(+)] to synthesize sn-glycerol 3-phosphate. Second, the mitochondrial outer membrane enzyme glycerol-3-phosphate acyltransferase esterifies an acyl-group to the sn-1 position of sn-glycerol 3-phosphate to form 1-acyl-sn-glycerol 3-phosphate (lysophosphatidic acid or LPA). Third, the enzyme 1-acyl-sn-glycerol-3-phosphate acyltransferase converts LPA into phosphatidic acid (PA or 1,2-diacyl-sn-glycerol 3-phosphate) by esterifying an acyl-group to the sn-2 position of the glycerol backbone. PA is then transferred to the inner mitochondrial membrane to continue cardiolipin synthesis. Fourth, magnesium-dependent phosphatidate cytidylyltransferase catalyzes the conversion of PA into CDP-diacylglycerol. Fifth, CDP-diacylglycerol--glycerol-3-phosphate 3-phosphatidyltransferase synthesizes phosphatidylglycerophosphate (PGP). Sixth, phosphatidylglycerophosphatase and protein-tyrosine phosphatase dephosphorylates PGP to form phosphatidylglycerol (PG). Last, cardiolipin synthase catalyzes the synthesis of cardiolipin by transferring a phosphatidyl group from a second CDP-diacylglycerol to PG. It requires a divalent metal cation cofactor.

Proteins
Phosphatidate cytidylyltransferase (CdsA-RA, B6IDT4); BcDNA.GH07066 (mino, Q9Y137); 1-acyl-sn-glycerol-3-phosphate acyltransferase (Agpat1, Q9VYJ4); Glycerol-3-phosphate dehydrogenase [NAD(+)], cytoplasmic (Gpdh, Q9VML0); CDP-diacylglycerol--glycerol-3-phosphate 3-phosphatidyltransferase (PL D, Q9VE36); Phosphatidylglycerophosphatase and protein-tyrosine phosphatase 1 (PTPMT1, Q9VCI6); Probable cardiolipin synthase (CMP-forming) (CLS, Q9VBN4)

Metabolites
CDP-DG(15:0/18:1(9Z)); CDP-DG(18:2(9Z,12Z)/20:1(11Z)); CL(15:0/18:1(9Z)/18:2(9Z,12Z)/20:1(11Z)); Coenzyme A; Cytidine monophosphate; Cytidine triphosphate; Dihydroxyacetone phosphate; Glycerol 3-phosphate; Hydrogen Ion; LPA(15:0/0:0); NAD; NADH; Oleoyl-CoA; PA(15:0/18:1(9Z)); PG(15:0/18:1(9Z)); PGP(15:0/18:1(9Z)); Pentadecanoyl-CoA; Phosphate; Pyrophosphate; Water

Reactions and transport
1. NADH + Dihydroxyacetone phosphate + Hydrogen Ion => NAD + Glycerol 3-phosphate; enzyme: Glycerol-3-phosphate dehydrogenase [NAD(+)], cytoplasmic (Gpdh)
2. Pentadecanoyl-CoA + Glycerol 3-phosphate => Coenzyme A + LPA(15:0/0:0); enzyme: BcDNA.GH07066 (mino)
3. Oleoyl-CoA + LPA(15:0/0:0) => Coenzyme A + PA(15:0/18:1(9Z)); enzyme: 1-acyl-sn-glycerol-3-phosphate acyltransferase (Agpat1)
4. Transport: PA(15:0/18:1(9Z)) [Mitochondrial Outer Membrane] => PA(15:0/18:1(9Z)) [Mitochondrial Inner Membrane]
5. PA(15:0/18:1(9Z)) + Cytidine triphosphate => CDP-DG(15:0/18:1(9Z)) + Pyrophosphate; enzyme: Phosphatidate cytidylyltransferase (CdsA-RA); EC 2.7.7.41
6. CDP-DG(15:0/18:1(9Z)) + Glycerol 3-phosphate => Cytidine monophosphate + PGP(15:0/18:1(9Z)); enzyme: CDP-diacylglycerol--glycerol-3-phosphate 3-phosphatidyltransferase (PL D); EC 2.7.8.5
7. Water + PGP(15:0/18:1(9Z)) => PG(15:0/18:1(9Z)) + Phosphate; enzyme: Phosphatidylglycerophosphatase and protein-tyrosine phosphatase 1 (PTPMT1)
8. PG(15:0/18:1(9Z)) + CDP-DG(18:2(9Z,12Z)/20:1(11Z)) => Cytidine monophosphate + CL(15:0/18:1(9Z)/18:2(9Z,12Z)/20:1(11Z)); enzyme: Probable cardiolipin synthase (CMP-forming) (CLS)

Linked pathways
Glycolysis via Dihydroxyacetone phosphate

References
PMID 21676256, PMID 22409430, PMID 21985965, PMID 10731132, PMID 12537568, PMID 12537572